A KEGG organism pathway
Organism: Campylobacter jejuni RM1221 (Prokaryotes > Bacteria > Campylobacterota > Campylobacter)
Genes are placed on KEGG's reference pathway by orthology. The organism may not use every step.

## Genes
* ddlA (CJE0889): D-alanine--D-alanine ligase [K01921; EC 6.3.2.4]
* alr (CJE0984): alanine racemase [K01775; EC 5.1.1.1]
* CJE0886: Mur ligase family protein [K01929; EC 6.3.2.10]
* mraY (CJE0483): phospho-N-acetylmuramoyl-pentapeptide-transferase [K01000; EC 2.7.8.13]
* murG (CJE1183): UDP-N-acetylglucosamine--N-acetylmuramyl-(pentapeptide) pyrophosphoryl-undecaprenol N-acetylglucosamine transferase [K02563; EC 2.4.1.227]

Name of this pathway: Vancomycin resistance - Campylobacter jejuni RM1221
KEGG pathway cjr01502
Class: Human Diseases > Drug resistance: antimicrobial
